# Cardiolipin Biosynthesis CL(11:0/i-17:0/21:0/21:0) (SMP0188456, PW190148)

Organism: Homo sapiens
Category: Metabolite Pathway / Metabolic

## Description
Cardiolipin (CL) is an important component of the inner mitochondrial membrane where it constitutes about 20% of the total lipid composition. It is essential for the optimal function of numerous enzymes that are involved in mitochondrial energy metabolism (Wikipedia). Cardiolipin biosynthesis occurs mainly in the mitochondria, but there also exists an alternative synthesis route for CDP-diacylglycerol that takes place in the endoplasmic reticulum. This second route may supplement this pathway. All membrane-localized enzymes are coloured dark green in the image. First, dihydroxyacetone phosphate (or glycerone phosphate) from glycolysis is used by the cytosolic enzyme glycerol-3-phosphate dehydrogenase [NAD(+)] to synthesize sn-glycerol 3-phosphate. Second, the mitochondrial outer membrane enzyme glycerol-3-phosphate acyltransferase esterifies an acyl-group to the sn-1 position of sn-glycerol 3-phosphate to form 1-acyl-sn-glycerol 3-phosphate (lysophosphatidic acid or LPA). Third, the enzyme 1-acyl-sn-glycerol-3-phosphate acyltransferase converts LPA into phosphatidic acid (PA or 1,2-diacyl-sn-glycerol 3-phosphate) by esterifying an acyl-group to the sn-2 position of the glycerol backbone. PA is then transferred to the inner mitochondrial membrane to continue cardiolipin synthesis. Fourth, magnesium-dependent phosphatidate cytidylyltransferase catalyzes the conversion of PA into CDP-diacylglycerol. Fifth, CDP-diacylglycerol--glycerol-3-phosphate 3-phosphatidyltransferase synthesizes phosphatidylglycerophosphate (PGP). Sixth, phosphatidylglycerophosphatase and protein-tyrosine phosphatase dephosphorylates PGP to form phosphatidylglycerol (PG). Last, cardiolipin synthase catalyzes the synthesis of cardiolipin by transferring a phosphatidyl group from a second CDP-diacylglycerol to PG. It requires a divalent metal cation cofactor.

## Proteins
Glycerol-3-phosphate dehydrogenase [NAD(+)], cytoplasmic (GPD1, P21695); 1-Acyl-sn-glycerol-3-phosphate acyltransferase epsilon (AGPAT5, Q9NUQ2); Phosphatidate cytidylyltransferase 2 (CDS2, O95674); CDP-diacylglycerol--glycerol-3-phosphate 3-phosphatidyltransferase, mitochondrial (PGS1, Q32NB8); Phosphatidylglycerophosphatase and protein-tyrosine phosphatase 1 (PTPMT1, Q8WUK0); Glycerol-3-phosphate acyltransferase

## Genes in the diagram
GPAM

## Metabolites
Coenzyme A; Cytidine monophosphate; Cytidine triphosphate; Dihydroxyacetone phosphate; Glycerol 3-phosphate; Hydrogen Ion; Isoheptadecanoyl-CoA; NAD; NADH; PG(16:0/16:0); Phosphate; Pyrophosphate; Undecanoyl-CoA; Water

## Reactions among these elements
1. Dihydroxyacetone phosphate + NADH => Glycerol 3-phosphate + NAD; enzyme: Glycerol-3-phosphate dehydrogenase [NAD(+)], cytoplasmic (GPD1)

## References
PMID 16678169, PMID 21173190, PMID 22409430, PMID 18238778, PMID 24549054, PMID 7772607, PMID 14702039, PMID 17974005